Ubiquinone synthesis in Homo sapiens
Subsystem of blankName (saracardoso/Metabolic_Models), a genome-scale metabolic model of Homo sapiens. It holds 10 reactions and 3 genes.

- 4-hydroxyphenylpyruvate + H+ + NADH => NAD+ + 4-hydroxyphenyllactate in the mitochondria. 3- (4-Hydroxyphenyl-)Lactate Formation, no gene assigned. PMID 11583838, 12232327. MetaNetX MNXR94842. Closed in the default model.
- 4-hydroxyphenyllactate => H2O + 4-coumarate in the mitochondria. 4-Hydroxycinnamate Formation, no gene assigned. PMID 11583838, 12232327. MetaNetX MNXR104661. Closed in the default model.
- ATP + CoA + 4-coumarate => AMP + PPi + 4-coumaroyl-CoA in the mitochondria. P-Coumaroyl Coenzyme A Formation (EC 6.2.1.12), no gene assigned. PMID 11583838, 12232327. MetaNetX MNXR94998. Closed in the default model.
- CoA + H2O + NAD+ + 4-coumaroyl-CoA => acetyl-CoA + H+ + NADH + 4-hydroxybenzoyl-CoA in the mitochondria. 4-Hydroxybenzoyl Coenzyme A Formation, no gene assigned. PMID 11583838, 12232327. MetaNetX MNXR95010. Closed in the default model.
- H2O + 4-hydroxybenzoyl-CoA => 4-hydroxybenzoate + CoA + H+ in the mitochondria. 4-Hydroxybenzoate Formation, no gene assigned. PMID 11583838, 12232327. Rhea 11949, 11948; MetaNetX MNXR95011. Closed in the default model.
- 3-decaprenyl-4-hydroxybenzoate + H+ + NADH + O2 => 3,4-dihydroxy-5-all-trans-decaprenylbenzoate + H2O + NAD+ in the mitochondria. Hydroxylation of 3-Decaprenyl-4-Hydroxybenzoate (NADH), no gene assigned. PMID 11051212. MetaNetX MNXR94864.
- 2-methoxy-6-(all-trans-decaprenyl)phenol + O2 => H2O + 2-Decaprenyl-6-Methoxy-1,4-Benzoquinone in the mitochondria. Ubiquinone Biosynthesis Monooxgenase Coq6, encoded by COQ6. PMID 11051212, 1965190, 7380842. MetaNetX MNXR96852.
- SAM + 2-Decaprenyl-6-Methoxy-1,4-Benzoquinone => H+ + SAH + 2-Decaprenyl-6-Methoxy-3-Methyl-1,4-Benzoquinone in the mitochondria. Ubiquinone Biosynthesis Methyltransferase Coq5, no gene assigned. PMID 10777520, 1965190, 7380842. MetaNetX MNXR96851.
- H+ + NADPH + O2 + 2-Decaprenyl-6-Methoxy-3-Methyl-1,4-Benzoquinone => H2O + NADP+ + 2-Decaprenyl-5-Hydroxy-6-Methoxy-3-Methyl-1,4-Benzoquinone in the mitochondria. Ubiquinone Biosynthesis Coq7 (EC 3.1.1.1), encoded by COQ7. PMID 11051212, 1965190, 7380842. MetaNetX MNXR96853.
- SAM + 2-Decaprenyl-5-Hydroxy-6-Methoxy-3-Methyl-1,4-Benzoquinone => H+ + SAH + ubiquinone in the mitochondria. Methyltransferase Coq3, encoded by COQ3. PMID 10777520, 11051212, 1965190, 7380842. MetaNetX MNXR96850.

Genes: COQ3, COQ6, COQ7